Pathway: Base excision repair - Bacillus sp. A260
KEGG pathway baaz03410
Organism: Bacillus sp. A260 (Prokaryotes > Bacteria > Bacilli > Bacillus)
Projected from a reference pathway through KEGG orthologs, so not all of it need apply to this organism.
Only part of this genome's gene assignments is listed here.
Class: Genetic Information Processing > Replication and repair

Genes
xth (GD442_17710): exodeoxyribonuclease III [K01142; EC 3.1.11.2]
ligA (GD442_01765): DNA ligase (NAD+) [K01972; EC 6.5.1.2]
polA (GD442_22515): DNA polymerase I [K02335; EC 2.7.7.7]
mutY (GD442_02575): A/G-specific adenine glycosylase [K03575; EC 3.2.2.31]
recJ (GD442_21625): single-stranded-DNA-specific exonuclease [K07462; EC 3.1.-.-]
mutM (GD442_22510): formamidopyrimidine-DNA glycosylase [K10563; EC 3.2.2.23, 4.2.99.18]
nth (GD442_07555): endonuclease III [K10773; EC 3.2.2.-, 4.2.99.18]
